De Novo Triacylglycerol Biosynthesis TG(18:1(9Z)/18:3(6Z,9Z,12Z)/22:1(13Z)) (SMP0090453, PW091473)

Organism: Rattus norvegicus
Category: Metabolic

Summary:
A triglyceride (TG, triacylglycerol, TAG, or triacylglyceride) is an ester derived from glycerol and three fatty acids. Triglycerides are the main constituents of body fat in humans and other animals, as well as vegetable fat. They are also present in the blood to enable the bidirectional transference of adipose fat and blood glucose from the liver, and are a major component of human skin oils (Wikipedia). De novo biosynthesis of triglycerides is also known as the phosphatidic acid pathway, and it is mainly associated with the liver and adipose tissue. All membrane-localized enzymes are coloured dark green in the image. First, dihydroxyacetone phosphate (or glycerone phosphate) from glycolysis is used by the cytosolic enzyme glycerol-3-phosphate dehydrogenase [NAD(+)] to synthesize sn-glycerol 3-phosphate. Second, the mitochondrial outer membrane enzyme glycerol-3-phosphate acyltransferase esterifies an acyl-group to the sn-1 position of sn-glycerol 3-phosphate to form 1-acyl-sn-glycerol 3-phosphate (lysophosphatidic acid or LPA). The next three steps are localized to the endoplasmic reticulum membrane. The enzyme 1-acyl-sn-glycerol-3-phosphate acyltransferase converts LPA into phosphatidic acid (1,2-diacyl-sn-glycerol 3-phosphate) by esterifying an acyl-group to the sn-2 position of the glycerol backbone. Next, magnesium-dependent phosphatidate phosphatase catalyzes the conversion of phosphatidic acid into diacylglycerol. Last, the enzyme diacylglycerol O-acyltransferase synthesizes triacylglycerol from diacylglycerol and a fatty acyl-CoA.

Steps:
1. NADH + Dihydroxyacetone phosphate + Hydrogen Ion => NAD + Glycerol 3-phosphate; catalyst: Glycerol-3-phosphate dehydrogenase [NAD(+)], cytoplasmic (Gpd1l)
2. Oleoyl-CoA + Glycerol 3-phosphate => Coenzyme A + LPA(18:1(9Z)/0:0); catalyst: Glycerol-3-phosphate acyltransferase 2, mitochondrial (Gpat2)
3. Transport: LPA(18:1(9Z)/0:0) [Mitochondrial Outer Membrane] => LPA(18:1(9Z)/0:0) [Endoplasmic Reticulum Membrane]
4. LPA(18:1(9Z)/0:0) + gamma-Linolenoyl-CoA => Coenzyme A + PA(18:1(9Z)/18:3(6Z,9Z,12Z)); catalyst: 1-acylglycerol-3-phosphate O-acyltransferase 1
5. Water + PA(18:1(9Z)/18:3(6Z,9Z,12Z)) => DG(18:1(9Z)/18:3(6Z,9Z,12Z)/0:0) + Phosphate; catalyst: Lipin 2
6. DG(18:1(9Z)/18:3(6Z,9Z,12Z)/0:0) + Erucoyl-CoA => TG(18:1(9Z)/18:3(6Z,9Z,12Z)/22:1(13Z)) + Coenzyme A; catalyst: Diacylglycerol O-acyltransferase (Dgat1)

Linked pathways:
Glycolysis via Dihydroxyacetone phosphate

Proteins:
Glycerol-3-phosphate dehydrogenase [NAD(+)] (Gpd1l, D3ZAP9); Glycerol-3-phosphate acyltransferase 2, mitochondrial (Gpat2, D3ZI76); 1-acylglycerol-3-phosphate O-acyltransferase 1; Lipin 2; Diacylglycerol O-acyltransferase 1 (Dgat1, Q9ERM3)

Metabolites:
Coenzyme A; DG(18:1(9Z)/18:3(6Z,9Z,12Z)/0:0); Dihydroxyacetone phosphate; Erucoyl-CoA; Glycerol 3-phosphate; Hydrogen Ion; LPA(18:1(9Z)/0:0); NAD; NADH; Oleoyl-CoA; PA(18:1(9Z)/18:3(6Z,9Z,12Z)); Phosphate; TG(18:1(9Z)/18:3(6Z,9Z,12Z)/22:1(13Z)); Water; gamma-Linolenoyl-CoA